Mada85 (Talon-Jost/SynCom): ethanol degradation IV
Organism: an organism or community that the file does not name
30 reactions and 15 genes.

- 2 H2O2 → 2 H2O + O2 in the cytosol. hydrogen-peroxide:hydrogen-peroxide oxidoreductase (EC 1.11.1.6, 1.11.1.21), encoded by gnl_DSMZ_unitig_0_quiver_consensus_1904728_1906149. KEGG R00009; MetaNetX MNXR96455.
- H2O + NADP + 2,5-Dioxopentanoate ⇌ 2 H+ + 2-Oxoglutarate + NADPH in the cytosol. 2,5-dioxopentanoate:NADP+ 5-oxidoreductase (EC 1.2.1.26), encoded by gnl_DSMZ_unitig_0_quiver_consensus_1029169_1030584 or gnl_DSMZ_unitig_0_quiver_consensus_1041506_1042924 or gnl_DSMZ_unitig_0_quiver_consensus_1611197_1609722 or gnl_DSMZ_unitig_0_quiver_consensus_2522823_2521333 or gnl_DSMZ_unitig_0_quiver_consensus_2972428_2973930 or gnl_DSMZ_unitig_0_quiver_consensus_3159363_3157924 or gnl_DSMZ_unitig_0_quiver_consensus_3275098_3273671. KEGG R00264; MetaNetX MNXR106443.
- H2O2 + Methanol → 2 H2O + Formaldehyde in the cytosol. methanol:hydrogen-peroxide oxidoreductase (EC 1.11.1.6, 1.11.1.21), encoded by gnl_DSMZ_unitig_0_quiver_consensus_1904728_1906149. KEGG R00602; MetaNetX MNXR103159.
- H2O + NAD + Acetaldehyde → 2 H+ + NADH + Acetate in the cytosol. Acetaldehyde:NAD+ oxidoreductase (EC 1.2.1.5), encoded by gnl_DSMZ_unitig_0_quiver_consensus_1029169_1030602 or gnl_DSMZ_unitig_0_quiver_consensus_1041506_1042924 or gnl_DSMZ_unitig_0_quiver_consensus_1611197_1609722 or gnl_DSMZ_unitig_0_quiver_consensus_2522847_2521372 or gnl_DSMZ_unitig_0_quiver_consensus_2972428_2973930 or gnl_DSMZ_unitig_0_quiver_consensus_3159363_3157924. KEGG R00710; MetaNetX MNXR95749.
- ATP + CoA + Acetate → PPi + H+ + AMP + Acetyl-CoA in the cytosol. Acetate:CoA ligase (AMP-forming) (EC 6.2.1.1), encoded by gnl_DSMZ_unitig_0_quiver_consensus_2781453_2783348. KEGG R00235; MetaNetX MNXR95413.
- ATP + Acetate → PPi + Acetyl adenylate in the cytosol. ATP:acetate adenylyltransferase (EC 6.2.1.1), encoded by gnl_DSMZ_unitig_0_quiver_consensus_2781453_2783348. KEGG R00316; MetaNetX MNXR105307.
- CoA + Acetyl adenylate → H+ + AMP + Acetyl-CoA in the cytosol. acetyl adenylate:CoA acetyltransferase (EC 6.2.1.1), encoded by gnl_DSMZ_unitig_0_quiver_consensus_2781453_2783348. KEGG R00236; MetaNetX MNXR105304.
- 2 H+ + NADH + beta-Alanine ⇌ H2O + NAD + 3-Aminopropanal in the cytosol. 3-aminopropanal:NAD+ oxidoreductase (EC 1.2.1.19, 1.5.1.35), encoded by gnl_DSMZ_unitig_0_quiver_consensus_1029175_1030575 or gnl_DSMZ_unitig_0_quiver_consensus_1041506_1042924 or gnl_DSMZ_unitig_0_quiver_consensus_1611197_1609722 or gnl_DSMZ_unitig_0_quiver_consensus_2522847_2521372 or gnl_DSMZ_unitig_0_quiver_consensus_2972428_2973930 or gnl_DSMZ_unitig_0_quiver_consensus_3159363_3157924. KEGG R00904; MetaNetX MNXR95748.
- H2O + NAD + D-Glyceraldehyde → 2 H+ + NADH + Glycerate in the cytosol. D-Glyceraldehyde:NAD+ oxidoreductase (EC 1.2.1.3, 1.1.1.70), encoded by gnl_DSMZ_unitig_0_quiver_consensus_1029169_1030584 or gnl_DSMZ_unitig_0_quiver_consensus_1041506_1042924 or gnl_DSMZ_unitig_0_quiver_consensus_1611197_1609722 or gnl_DSMZ_unitig_0_quiver_consensus_2972428_2973930 or gnl_DSMZ_unitig_0_quiver_consensus_3159363_3157924. KEGG R01752; MetaNetX MNXR100310.
- H2O + NADP + 4-Aminobutanal → 2 H+ + NADPH + GABA in the cytosol. 4-Aminobutyraldehyde:NAD+ oxidoreductase (EC 1.2.1.3, 1.1.1.70), encoded by gnl_DSMZ_unitig_0_quiver_consensus_1029169_1030584 or gnl_DSMZ_unitig_0_quiver_consensus_1041506_1042924 or gnl_DSMZ_unitig_0_quiver_consensus_1611197_1609722 or gnl_DSMZ_unitig_0_quiver_consensus_2972428_2973930 or gnl_DSMZ_unitig_0_quiver_consensus_3159363_3157924. KEGG R01986; MetaNetX MNXR94991.
- H2O + NAD + 4-Aminobutanal → 2 H+ + NADH + GABA in the cytosol. 4-aminobutanal:NAD+ 1-oxidoreductase (EC 1.2.1.19, 1.5.1.35), encoded by gnl_DSMZ_unitig_0_quiver_consensus_1029175_1030575 or gnl_DSMZ_unitig_0_quiver_consensus_1041506_1042924 or gnl_DSMZ_unitig_0_quiver_consensus_1611197_1609722 or gnl_DSMZ_unitig_0_quiver_consensus_2972428_2973930 or gnl_DSMZ_unitig_0_quiver_consensus_3159363_3157924. KEGG R02549; MetaNetX MNXR95191.
- 3 O2 + 2 3-Hydroxyanthranilate → 3 H2O2 + Cinnavalininate in the cytosol. Hydorogen-peroxide:hydrogen-peroxide oxidoreductase (EC 1.11.1.6), encoded by gnl_DSMZ_unitig_0_quiver_consensus_1904728_1906149.
- H2O + NAD + Indoleacetaldehyde ⇌ 2 H+ + NADH + Indoleacetate in the cytosol. Indole-3-acetaldehyde:NAD+ oxidoreductase (EC 1.2.1.3, 1.1.1.70), encoded by gnl_DSMZ_unitig_0_quiver_consensus_1029169_1030584 or gnl_DSMZ_unitig_0_quiver_consensus_1041506_1042924 or gnl_DSMZ_unitig_0_quiver_consensus_1611197_1609722 or gnl_DSMZ_unitig_0_quiver_consensus_2972428_2973930 or gnl_DSMZ_unitig_0_quiver_consensus_3159363_3157924. KEGG R02678; MetaNetX MNXR95744.
- H2O + NAD + 2-Propyn-1-al ⇌ 2 H+ + NADH + Propynoate in the cytosol. 2-Propyn-1-al:NAD+ oxidoreductase (EC 1.2.1.3, 1.1.1.70), encoded by gnl_DSMZ_unitig_0_quiver_consensus_1029169_1030584 or gnl_DSMZ_unitig_0_quiver_consensus_1041506_1042924 or gnl_DSMZ_unitig_0_quiver_consensus_1611197_1609722 or gnl_DSMZ_unitig_0_quiver_consensus_2972428_2973930 or gnl_DSMZ_unitig_0_quiver_consensus_3159363_3157924. KEGG R02940; MetaNetX MNXR107839.
- 2 H2O + NAD + Glucurone → 3 H+ + NADH + D-Glucarate in the cytosol. D-Glucuronolactone:NAD+ oxidoreductase (EC 1.2.1.3, 1.1.1.70), encoded by gnl_DSMZ_unitig_0_quiver_consensus_1029169_1030584 or gnl_DSMZ_unitig_0_quiver_consensus_1041506_1042924 or gnl_DSMZ_unitig_0_quiver_consensus_1611197_1609722 or gnl_DSMZ_unitig_0_quiver_consensus_2972428_2973930 or gnl_DSMZ_unitig_0_quiver_consensus_3159363_3157924. KEGG R02957; MetaNetX MNXR95753.
- H2O + NAD + 4-Trimethylammoniobutanal ⇌ 2 H+ + NADH + gamma-butyrobetaine in the cytosol. 4-Trimethylammoniobutanal:NAD+ 1-oxidoreductase (EC 1.2.1.47), encoded by gnl_DSMZ_unitig_0_quiver_consensus_1029169_1030584 or gnl_DSMZ_unitig_0_quiver_consensus_1041464_1042942 or gnl_DSMZ_unitig_0_quiver_consensus_1611203_1609761 or gnl_DSMZ_unitig_0_quiver_consensus_2522823_2521333 or gnl_DSMZ_unitig_0_quiver_consensus_2972428_2973930 or gnl_DSMZ_unitig_0_quiver_consensus_3159330_3157921 or gnl_DSMZ_unitig_0_quiver_consensus_3275098_3273671. KEGG R03283; MetaNetX MNXR108074.
- H2O + NAD + Protocatechuatealdehyde ⇌ 2 H+ + NADH + Homoprotocatechuate in the cytosol. 3,4-Dihydroxyphenylacetaldehyde:NAD+ oxidoreductase (EC 1.2.1.29), encoded by gnl_DSMZ_unitig_0_quiver_consensus_1029169_1030602 or gnl_DSMZ_unitig_0_quiver_consensus_1041506_1042924 or gnl_DSMZ_unitig_0_quiver_consensus_1611197_1609722 or gnl_DSMZ_unitig_0_quiver_consensus_2522847_2521372 or gnl_DSMZ_unitig_0_quiver_consensus_2972428_2973930 or gnl_DSMZ_unitig_0_quiver_consensus_3159363_3157924. KEGG R03300; MetaNetX MNXR94831.
- H2O + NAD + 3-Oxo-2-methylpropanoate ⇌ 2 H+ + NADH + Methylmalonate in the cytosol. (S)-Methylmalonate semialdehyde:NAD+ oxidoreductase (EC 1.2.1.3, 1.1.1.70), encoded by gnl_DSMZ_unitig_0_quiver_consensus_1029169_1030584 or gnl_DSMZ_unitig_0_quiver_consensus_1041506_1042924 or gnl_DSMZ_unitig_0_quiver_consensus_1611197_1609722 or gnl_DSMZ_unitig_0_quiver_consensus_2972428_2973930 or gnl_DSMZ_unitig_0_quiver_consensus_3159363_3157924.
- H2O + NAD + Imidazole acetaldehyde ⇌ 2 H+ + NADH + 4-Imidazoleacetate in the cytosol. Imidazole acetaldehyde:NAD+ oxidoreductase (EC 1.2.1.3, 1.1.1.70), encoded by gnl_DSMZ_unitig_0_quiver_consensus_1029169_1030584 or gnl_DSMZ_unitig_0_quiver_consensus_1041506_1042924 or gnl_DSMZ_unitig_0_quiver_consensus_1611197_1609722 or gnl_DSMZ_unitig_0_quiver_consensus_2972428_2973930 or gnl_DSMZ_unitig_0_quiver_consensus_3159363_3157924. KEGG R04065; MetaNetX MNXR95745.
- H2O + NAD + 3alpha,7alpha-Dihydroxy-5beta-cholestan-26-al ⇌ 2 H+ + NADH + 3alpha,7alpha-Dihydroxy-5beta-cholestanate in the cytosol. 3alpha,7alpha-Dihydroxy-5beta-cholestan-26-al:NAD+ oxidoreductase (EC 1.2.1.3, 1.1.1.70), encoded by gnl_DSMZ_unitig_0_quiver_consensus_1029169_1030584 or gnl_DSMZ_unitig_0_quiver_consensus_1041506_1042924 or gnl_DSMZ_unitig_0_quiver_consensus_1611197_1609722 or gnl_DSMZ_unitig_0_quiver_consensus_2972428_2973930 or gnl_DSMZ_unitig_0_quiver_consensus_3159363_3157924. KEGG R04506; MetaNetX MNXR108934.
- H2O + NAD + 3,4-Dihydroxymandelaldehyde ⇌ 2 H+ + NADH + Dihydroxymandelic acid in the cytosol. 3,4-Dihydroxymandelaldehyde:NAD+ oxidoreductase (EC 1.2.1.5), encoded by gnl_DSMZ_unitig_0_quiver_consensus_1029169_1030602 or gnl_DSMZ_unitig_0_quiver_consensus_1041506_1042924 or gnl_DSMZ_unitig_0_quiver_consensus_1611197_1609722 or gnl_DSMZ_unitig_0_quiver_consensus_2522847_2521372 or gnl_DSMZ_unitig_0_quiver_consensus_2972428_2973930 or gnl_DSMZ_unitig_0_quiver_consensus_3159363_3157924. KEGG R04882; MetaNetX MNXR109188.
- H2O + NAD + 3-Methoxy-4-hydroxyphenylglycolaldehyde ⇌ 2 H+ + NADH + Vanillylmandelic acid in the cytosol. 3-Methoxy-4-hydroxyphenylglycolaldehyde:NAD+ oxidoreductase (EC 1.2.1.5), encoded by gnl_DSMZ_unitig_0_quiver_consensus_1029169_1030602 or gnl_DSMZ_unitig_0_quiver_consensus_1041506_1042924 or gnl_DSMZ_unitig_0_quiver_consensus_1611197_1609722 or gnl_DSMZ_unitig_0_quiver_consensus_2522847_2521372 or gnl_DSMZ_unitig_0_quiver_consensus_2972428_2973930 or gnl_DSMZ_unitig_0_quiver_consensus_3159363_3157924. KEGG R04891; MetaNetX MNXR109196.
- H2O + NAD + 5-Hydroxyindoleacetaldehyde ⇌ 2 H+ + NADH + 5-Hydroxyindoleacetate in the cytosol. 5-Hydroxyindoleacetaldehyde:NAD+ oxidoreductase (EC 1.2.1.3, 1.1.1.70), encoded by gnl_DSMZ_unitig_0_quiver_consensus_1029169_1030584 or gnl_DSMZ_unitig_0_quiver_consensus_1041506_1042924 or gnl_DSMZ_unitig_0_quiver_consensus_1611197_1609722 or gnl_DSMZ_unitig_0_quiver_consensus_2972428_2973930 or gnl_DSMZ_unitig_0_quiver_consensus_3159363_3157924. KEGG R04903; MetaNetX MNXR109205.
- H2O + NAD + N4-Acetylaminobutanal ⇌ 2 H+ + NADH + 4-Acetamidobutanoate in the cytosol. N4-Acetylaminobutanal:NAD+ oxidoreductase (EC 1.2.1.3, 1.1.1.70), encoded by gnl_DSMZ_unitig_0_quiver_consensus_1029169_1030584 or gnl_DSMZ_unitig_0_quiver_consensus_1041506_1042924 or gnl_DSMZ_unitig_0_quiver_consensus_1611197_1609722 or gnl_DSMZ_unitig_0_quiver_consensus_2972428_2973930 or gnl_DSMZ_unitig_0_quiver_consensus_3159363_3157924. KEGG R05050; MetaNetX MNXR101805.
- H2O + NAD + 2-Chloroethanal ⇌ 2 H+ + NADH + Chloroacetic acid in the cytosol. Chloroacetaldehyde:NAD+ oxidoreductase (EC 1.2.1.3, 1.1.1.70), encoded by gnl_DSMZ_unitig_0_quiver_consensus_1029169_1030584 or gnl_DSMZ_unitig_0_quiver_consensus_1041506_1042924 or gnl_DSMZ_unitig_0_quiver_consensus_1611197_1609722 or gnl_DSMZ_unitig_0_quiver_consensus_2972428_2973930 or gnl_DSMZ_unitig_0_quiver_consensus_3159363_3157924. KEGG R05286; MetaNetX MNXR109457.
- H2O + NAD + Perillaldehyde ⇌ 2 H+ + NADH + Perillic acid in the cytosol. Aldehyde:NAD+ oxidoreductase (EC 1.2.1.3, 1.1.1.70), encoded by gnl_DSMZ_unitig_0_quiver_consensus_1029169_1030584 or gnl_DSMZ_unitig_0_quiver_consensus_1041506_1042924 or gnl_DSMZ_unitig_0_quiver_consensus_1611197_1609722 or gnl_DSMZ_unitig_0_quiver_consensus_2972428_2973930 or gnl_DSMZ_unitig_0_quiver_consensus_3159363_3157924. KEGG R06366; MetaNetX MNXR110183.
- H2O + NAD + octanal ⇌ 2 H+ + NADH + octanoate in the cytosol. 1-octanal dehydrogenase (NAD+) (EC 1.2.1.3, 1.1.1.70), encoded by gnl_DSMZ_unitig_0_quiver_consensus_1029169_1030584 or gnl_DSMZ_unitig_0_quiver_consensus_1041506_1042924 or gnl_DSMZ_unitig_0_quiver_consensus_1611197_1609722 or gnl_DSMZ_unitig_0_quiver_consensus_2972428_2973930 or gnl_DSMZ_unitig_0_quiver_consensus_3159363_3157924. MetaNetX MNXR95760.
- H2O + NAD + 1-Octanal ⇌ 2 H+ + NADH + octanoate in the cytosol. fatty aldehyde dehydrogenase (EC 1.2.1.3, 1.1.1.70), encoded by gnl_DSMZ_unitig_0_quiver_consensus_1029169_1030584 or gnl_DSMZ_unitig_0_quiver_consensus_1041506_1042924 or gnl_DSMZ_unitig_0_quiver_consensus_1611197_1609722 or gnl_DSMZ_unitig_0_quiver_consensus_2972428_2973930 or gnl_DSMZ_unitig_0_quiver_consensus_3159363_3157924.
- 4 O2 + 2 3-Hydroxyanthranilate → 2 H+ + 2 H2O2 + 2 O2- + Cinnavalininate in the cytosol. Hydorogen-peroxide:hydrogen-peroxide oxidoreductase (EC 1.11.1.6, 1.11.1.21), encoded by gnl_DSMZ_unitig_0_quiver_consensus_1904728_1906149.
- H2O + NAD + 3-Butyn-1-al ⇌ 2 H+ + NADH + 3-Butynoate in the cytosol. 3-Butyn-1-al:NAD+ oxidoreductase (EC 1.2.1.3, 1.1.1.70), encoded by gnl_DSMZ_unitig_0_quiver_consensus_1029169_1030584 or gnl_DSMZ_unitig_0_quiver_consensus_1041506_1042924 or gnl_DSMZ_unitig_0_quiver_consensus_1611197_1609722 or gnl_DSMZ_unitig_0_quiver_consensus_2972428_2973930 or gnl_DSMZ_unitig_0_quiver_consensus_3159363_3157924.